AGORA2 Staphylococcus aureus subsp aureus DR10: Glycolysis/gluconeogenesis
Organism: Staphylococcus aureus subsp aureus DR10
33 reactions and 33 genes.

1. 6-phospho-beta-glucosidase, EC 3.2.1.86
   Water + Salicin 6-phosphate -> 2-(Hydroxymethyl)phenol + D-Glucose 6-phosphate  (cytosol)
   Genes: ST398NM02_RS09750

2. alpha-D-Glucose 6-phosphate ketol-isomerase, EC 5.3.1.9
   D-Glucose 6-phosphate <-> beta-D-glucose 6-phosphate  (cytosol)
   Genes: ST398NM02_RS07870

3. beta-D-Glucose 6-phosphate ketol-isomerase, EC 5.3.1.9
   beta-D-glucose 6-phosphate <-> D-Fructose 6-phosphate  (cytosol)
   Genes: ST398NM02_RS07870

4. Phosphofructokinase, EC 2.7.1.11
   ATP + D-Fructose 6-phosphate -> ADP + D-Fructose 1,6-bisphosphate + proton  (cytosol)
   Genes: 1155079.3.321_22.peg

5. Fructose-Bisphosphate Aldolase, EC 4.1.2.13
   D-Fructose 1,6-bisphosphate <-> Dihydroxyacetone phosphate + Glyceraldehyde 3-phosphate  (cytosol)
   Genes: 1155079.3.1258_5.peg or 1155079.3.1790_4.peg

6. Triose-Phosphate Isomerase, EC 5.3.1.1
   Dihydroxyacetone phosphate <-> Glyceraldehyde 3-phosphate  (cytosol)
   Genes: 1155079.3.1091_45.peg

7. Glyceraldehyde-3-Phosphate Dehydrogenase, EC 1.2.1.12, 1.2.1.59
   Glyceraldehyde 3-phosphate + Nicotinamide adenine dinucleotide + hydrogenphosphate <-> 3-Phospho-D-glyceroyl phosphate + proton + Nicotinamide adenine dinucleotide - reduced  (cytosol)

8. Acylphosphatase, EC 3.6.1.7
   3-Phospho-D-glyceroyl phosphate + Water -> 3-Phospho-D-glycerate + proton + hydrogenphosphate  (cytosol)
   Genes: ST398NM02_RS11135

9. Phosphoglycerate Kinase, EC 2.7.2.3
   3-Phospho-D-glycerate + ATP <-> 3-Phospho-D-glyceroyl phosphate + ADP  (cytosol)
   Genes: 1155079.3.1092_30.peg

10. D-Glyceraldehyde-3-phosphate:NADP+ oxidoreductase(phosphorylating), EC 1.2.1.13, 1.2.1.59
   Glyceraldehyde 3-phosphate + Nicotinamide adenine dinucleotide phosphate + hydrogenphosphate <-> 3-Phospho-D-glyceroyl phosphate + proton + Nicotinamide adenine dinucleotide phosphate - reduced  (cytosol)
   Genes: 1155079.3.310_15.peg

11. Phosphoglycerate Mutase, EC 5.4.2.1, 5.4.2.11, 5.4.2.12
   D-Glycerate 2-phosphate <-> 3-Phospho-D-glycerate  (cytosol)
   Genes: 1155079.3.1090_34.peg or 1155079.3.816_33.peg

12. Fructose-Bisphosphatase, EC 3.1.3.11
   D-Fructose 1,6-bisphosphate + Water -> D-Fructose 6-phosphate + hydrogenphosphate  (cytosol)
   Genes: 1155079.3.915_9.peg

13. Glucose-6-Phosphate Isomerase, EC 5.3.1.9
   D-Glucose 6-phosphate <-> D-Fructose 6-phosphate  (cytosol)
   Genes: 1155079.3.692_27.peg

14. Phosphoglucomutase, EC 5.4.2.2, 5.4.2.5, 5.4.2.8
   D-Glucose 1-phosphate <-> D-Glucose 6-phosphate  (cytosol)

15. Salicin 6 phosphate glucohydrolase, EC 3.2.1.86
   Water + Salicin 6-phosphate -> 2-(Hydroxymethyl)phenol + beta-D-glucose 6-phosphate  (cytosol)
   Genes: ST398NM02_RS09750

16. Arbutin 6-phosphate glucohydrolase, EC 3.2.1.86
   Arbutin 6-phosphate + Water -> D-Glucose 6-phosphate + Hydroquinone  (cytosol)
   Genes: ST398NM02_RS09750

17. Arbutin 6-phosphate glucohydrolase, EC 3.2.1.86
   Arbutin 6-phosphate + Water -> beta-D-glucose 6-phosphate + Hydroquinone  (cytosol)
   Genes: ST398NM02_RS09750

18. alcohol dehydrogenase (ethanol), EC 1.1.1.1, 1.1.1.71
   Ethanol + Nicotinamide adenine dinucleotide <-> Acetaldehyde + proton + Nicotinamide adenine dinucleotide - reduced  (cytosol)
   Genes: ST398NM02_RS15245 or ST398NM02_RS14925 or ST398NM02_RS13110

19. Aldehyde Dehydrogenase (Acetaldehyde, NAD), EC 1.2.1.3, 1.2.1.5
   Acetaldehyde + Water + Nicotinamide adenine dinucleotide -> Acetate + 2 proton + Nicotinamide adenine dinucleotide - reduced  (cytosol)
   Genes: ST398NM02_RS14070 or ST398NM02_RS10725

20. Acetyl Coenzyme A Synthetase, EC 6.2.1.1
   Acetate + ATP + Coenzyme A -> Acetyl-CoA + AMP + Diphosphate  (cytosol)
   Genes: ST398NM02_RS06190

21. pyruvate dehydrogenase (dihydrolipoamide) reversible, EC 2.3.1.12
   S-Acetyldihydrolipoamide + Coenzyme A <-> Acetyl-CoA + dihydrolipoamide  (cytosol)
   Genes: ST398NM02_RS07240

22. pyruvate dehydrogenase (dihydrolipoamide dehydrogenase), EC 1.8.1.4
   dihydrolipoamide + Nicotinamide adenine dinucleotide -> proton + lipoamide + Nicotinamide adenine dinucleotide - reduced  (cytosol)
   Genes: ST398NM02_RS05180 or ST398NM02_RS07235 or ST398NM02_RS15340

23. Thiamin diphosphate carboxylase
   Acetaldehyde + Thiamine diphosphate <-> Hydroxy ethyl Thiamin diphosphate  (cytosol)
   Genes: ST398NM02_RS11605

24. aldehyde dehydrogenase D glyceraldehyde NAD
   D-Glyceraldehyde + Water + Nicotinamide adenine dinucleotide -> D-glycerate + 2 proton + Nicotinamide adenine dinucleotide - reduced  (cytosol)
   Genes: ST398NM02_RS10725 or ST398NM02_RS14070

25. 6-phospho-beta-glucosidase, EC 3.2.1.86
   6-Phospho-beta-D-glucosyl-(1,4)-D-glucose + Water -> D-Glucose 6-phosphate + D-glucose  (cytosol)
   Genes: ST398NM02_RS09750

26. aldose 1-epimerase (glucose), reversible, EC 5.1.3.3
   beta D-glucose <-> D-glucose  (cytosol)
   Genes: ST398NM02_RS15720

27. Hexokinase (D-Glucose:ATP), EC 2.7.1.1, 2.7.1.2
   ATP + D-glucose -> ADP + D-Glucose 6-phosphate + proton  (cytosol)
   Genes: ST398NM02_RS05320

28. Enolase, EC 4.2.1.11
   D-Glycerate 2-phosphate <-> Water + Phosphoenolpyruvate  (cytosol)
   Genes: 1155079.3.1089_3.peg

29. Pyruvate Kinase, EC 2.7.1.40
   ADP + proton + Phosphoenolpyruvate -> ATP + Pyruvate  (cytosol)
   Genes: 1155079.3.320_36.peg

30. L-Lactate Dehydrogenase, EC 1.1.1.27
   L-lactate + Nicotinamide adenine dinucleotide <-> proton + Nicotinamide adenine dinucleotide - reduced + Pyruvate  (cytosol)
   Genes: ST398NM02_RS11830 or ST398NM02_RS13315

31. fructose-1-phosphate kinase, EC 2.7.1.56
   ATP + D-Fructose 1-phosphate -> ADP + D-Fructose 1,6-bisphosphate + proton  (cytosol)
   Genes: ST398NM02_RS16555 and ST398NM02_RS10285

32. ATPD-glucose 6-phosphotransferase, EC 2.7.1.1
   ATP + beta D-glucose -> ADP + beta-D-glucose 6-phosphate + proton  (cytosol)
   Genes: ST398NM02_RS05320

33. Phosphofructokinase, EC 2.7.1.11
   ATP + D-Tagatose 6-phosphate -> ADP + proton + D-Tagatose 1,6-biphosphate  (cytosol)
   Genes: (ST398NM02_RS10285 and ST398NM02_RS16555) or ST398NM02_RS06015